One subsystem of Model Exported from COBRA Toolbox (emilpaulitz/PCM), a genome-scale metabolic model of Arabidopsis thaliana: 3 reactions and 10 genes.

1. tetrahydrogeranylgeranyl-diphosphate:NADP+ oxidoreductase, EC 1.3.1.-
   Nicotinamide adenine dinucleotide phosphate - reduced + H+, proton + Dihydrogeranylgeranyl diphosphate -> Nicotinamide adenine dinucleotide phosphate + Tetrahydrogeranylgeranyl diphosphate  (chloroplast)
   Genes: POR C or AT1G15710 or MOD1 or AT4G13010 or AOR or AT1G74470 or PORB or PYD1 or PORA or PCB2
   KEGG R08755; MetaNetX MNXR112254
   Note: Imported from aragem model, gpr from Uniprot

2. phytyl-diphosphate:NADP+ oxidoreductase, EC 1.3.1.-
   Nicotinamide adenine dinucleotide phosphate - reduced + Tetrahydrogeranylgeranyl diphosphate -> Nicotinamide adenine dinucleotide phosphate + 2 H+, proton + [PR010401] Phytyl_diphosphate  (chloroplast)
   Genes: POR C or AT1G15710 or MOD1 or AT4G13010 or AOR or AT1G74470 or PORB or PYD1 or PORA or PCB2
   KEGG R08756; MetaNetX MNXR112255
   Note: Imported from aragem model, gpr from Uniprot

3. dihydrogeranylgeranyl-diphosphate:NADP+ oxidoreductase, EC 1.3.1.-
   Nicotinamide adenine dinucleotide phosphate - reduced + 4 H+, proton + Geranylgeranyl_diphosphate -> Nicotinamide adenine dinucleotide phosphate + Dihydrogeranylgeranyl diphosphate  (chloroplast)
   Genes: POR C or AT1G15710 or MOD1 or AT4G13010 or AOR or AT1G74470 or PORB or PYD1 or PORA or PCB2
   KEGG R08754; MetaNetX MNXR112253
   Note: Imported from aragem model, gpr from Uniprot

Subsystem: MetaCyc:phytyl diphosphate biosynthesis